ecModel_batch (SysBioChalmers/EnzymeConstrained_humanModels): Metabolism of xenobiotics by cytochrome P450 (part 3 of 5)
Organism: Homo sapiens
912 reactions and 114 genes.

reaction | equation | compartment | EC | gene rule | PMID
(No16) | 2.0276e-07 prot_P28161 [extracellular] + pmet_HMR_7103 [cytosol] -> glutathione episulfonium ion [cytosol] + 2 hydrobromic acid [cytosol] | several | - | GSTM2 | -
(No17) | 2.0276e-07 prot_P08263 [extracellular] + pmet_HMR_7103 [cytosol] -> glutathione episulfonium ion [cytosol] + 2 hydrobromic acid [cytosol] | several | - | GSTA1 | -
(No18) | 2.0276e-07 prot_P09210 [extracellular] + pmet_HMR_7103 [cytosol] -> glutathione episulfonium ion [cytosol] + 2 hydrobromic acid [cytosol] | several | - | GSTA2 | -
(No19) | 2.0276e-07 prot_P30711 [extracellular] + pmet_HMR_7103 [cytosol] -> glutathione episulfonium ion [cytosol] + 2 hydrobromic acid [cytosol] | several | - | GSTT1 | -
(No20) | 2.0276e-07 prot_P0CG29 [extracellular] + pmet_HMR_7103 [cytosol] -> glutathione episulfonium ion [cytosol] + 2 hydrobromic acid [cytosol] | several | - | ENSG00000277897 | -
(No2) | 2.0276e-07 prot_Q9H4Y5 [extracellular] + pmet_HMR_7093 [cytosol] -> 2-(S-glutathionyl)acetyl glutathione [cytosol] + hydrochloride [cytosol] | several | - | GSTO2 | -
(No3) | 2.0276e-07 prot_P09211 [extracellular] + pmet_HMR_7093 [cytosol] -> 2-(S-glutathionyl)acetyl glutathione [cytosol] + hydrochloride [cytosol] | several | - | GSTP1 | -
(No4) | 2.0276e-07 prot_Q99735 [extracellular] + pmet_HMR_7093 [cytosol] -> 2-(S-glutathionyl)acetyl glutathione [cytosol] + hydrochloride [cytosol] | several | - | MGST2 | -
(No5) | 2.0276e-07 prot_P09488 [extracellular] + pmet_HMR_7093 [cytosol] -> 2-(S-glutathionyl)acetyl glutathione [cytosol] + hydrochloride [cytosol] | several | - | GSTM1 | -
(No6) | 2.0276e-07 prot_P46439 [extracellular] + pmet_HMR_7093 [cytosol] -> 2-(S-glutathionyl)acetyl glutathione [cytosol] + hydrochloride [cytosol] | several | - | GSTM5 | -
(No7) | 2.0276e-07 prot_P21266 [extracellular] + pmet_HMR_7093 [cytosol] -> 2-(S-glutathionyl)acetyl glutathione [cytosol] + hydrochloride [cytosol] | several | - | GSTM3 | -
(No8) | 2.0276e-07 prot_O14880 [extracellular] + pmet_HMR_7093 [cytosol] -> 2-(S-glutathionyl)acetyl glutathione [cytosol] + hydrochloride [cytosol] | several | - | MGST3 | -
(No9) | 2.0276e-07 prot_P78417 [extracellular] + pmet_HMR_7093 [cytosol] -> 2-(S-glutathionyl)acetyl glutathione [cytosol] + hydrochloride [cytosol] | several | - | GSTO1 | -
(No10) | 2.0276e-07 prot_Q03013 [extracellular] + pmet_HMR_7093 [cytosol] -> 2-(S-glutathionyl)acetyl glutathione [cytosol] + hydrochloride [cytosol] | several | - | GSTM4 | -
(No11) | 2.0276e-07 prot_O15217 [extracellular] + pmet_HMR_7093 [cytosol] -> 2-(S-glutathionyl)acetyl glutathione [cytosol] + hydrochloride [cytosol] | several | - | GSTA4 | -
(No12) | 2.0276e-07 prot_Q16772 [extracellular] + pmet_HMR_7093 [cytosol] -> 2-(S-glutathionyl)acetyl glutathione [cytosol] + hydrochloride [cytosol] | several | - | GSTA3 | -
(No13) | 2.0276e-07 prot_Q7RTV2 [extracellular] + pmet_HMR_7093 [cytosol] -> 2-(S-glutathionyl)acetyl glutathione [cytosol] + hydrochloride [cytosol] | several | - | GSTA5 | -
(No14) | 2.0276e-07 prot_Q9Y2Q3 [extracellular] + pmet_HMR_7093 [cytosol] -> 2-(S-glutathionyl)acetyl glutathione [cytosol] + hydrochloride [cytosol] | several | - | GSTK1 | -
(No15) | 2.0276e-07 prot_P28161 [extracellular] + pmet_HMR_7093 [cytosol] -> 2-(S-glutathionyl)acetyl glutathione [cytosol] + hydrochloride [cytosol] | several | - | GSTM2 | -
(No16) | 2.0276e-07 prot_P08263 [extracellular] + pmet_HMR_7093 [cytosol] -> 2-(S-glutathionyl)acetyl glutathione [cytosol] + hydrochloride [cytosol] | several | - | GSTA1 | -
(No17) | 2.0276e-07 prot_P09210 [extracellular] + pmet_HMR_7093 [cytosol] -> 2-(S-glutathionyl)acetyl glutathione [cytosol] + hydrochloride [cytosol] | several | - | GSTA2 | -
(No18) | 2.0276e-07 prot_P30711 [extracellular] + pmet_HMR_7093 [cytosol] -> 2-(S-glutathionyl)acetyl glutathione [cytosol] + hydrochloride [cytosol] | several | - | GSTT1 | -
(No19) | 2.0276e-07 prot_P0CG29 [extracellular] + pmet_HMR_7093 [cytosol] -> 2-(S-glutathionyl)acetyl glutathione [cytosol] + hydrochloride [cytosol] | several | - | ENSG00000277897 | -
(No2) | 2.0276e-07 prot_Q9H4Y5 [extracellular] + pmet_HMR_7092 [cytosol] -> 2-(S-glutathionyl)acetyl chloride [cytosol] + hydrochloride [cytosol] | several | - | GSTO2 | -
(No3) | 2.0276e-07 prot_P09211 [extracellular] + pmet_HMR_7092 [cytosol] -> 2-(S-glutathionyl)acetyl chloride [cytosol] + hydrochloride [cytosol] | several | - | GSTP1 | -
(No4) | 2.0276e-07 prot_Q99735 [extracellular] + pmet_HMR_7092 [cytosol] -> 2-(S-glutathionyl)acetyl chloride [cytosol] + hydrochloride [cytosol] | several | - | MGST2 | -
(No5) | 2.0276e-07 prot_P09488 [extracellular] + pmet_HMR_7092 [cytosol] -> 2-(S-glutathionyl)acetyl chloride [cytosol] + hydrochloride [cytosol] | several | - | GSTM1 | -
(No6) | 2.0276e-07 prot_P46439 [extracellular] + pmet_HMR_7092 [cytosol] -> 2-(S-glutathionyl)acetyl chloride [cytosol] + hydrochloride [cytosol] | several | - | GSTM5 | -
(No7) | 2.0276e-07 prot_P21266 [extracellular] + pmet_HMR_7092 [cytosol] -> 2-(S-glutathionyl)acetyl chloride [cytosol] + hydrochloride [cytosol] | several | - | GSTM3 | -
(No8) | 2.0276e-07 prot_O14880 [extracellular] + pmet_HMR_7092 [cytosol] -> 2-(S-glutathionyl)acetyl chloride [cytosol] + hydrochloride [cytosol] | several | - | MGST3 | -
(No9) | 2.0276e-07 prot_P78417 [extracellular] + pmet_HMR_7092 [cytosol] -> 2-(S-glutathionyl)acetyl chloride [cytosol] + hydrochloride [cytosol] | several | - | GSTO1 | -
(No10) | 2.0276e-07 prot_Q03013 [extracellular] + pmet_HMR_7092 [cytosol] -> 2-(S-glutathionyl)acetyl chloride [cytosol] + hydrochloride [cytosol] | several | - | GSTM4 | -
(No11) | 2.0276e-07 prot_O15217 [extracellular] + pmet_HMR_7092 [cytosol] -> 2-(S-glutathionyl)acetyl chloride [cytosol] + hydrochloride [cytosol] | several | - | GSTA4 | -
(No12) | 2.0276e-07 prot_Q16772 [extracellular] + pmet_HMR_7092 [cytosol] -> 2-(S-glutathionyl)acetyl chloride [cytosol] + hydrochloride [cytosol] | several | - | GSTA3 | -
(No13) | 2.0276e-07 prot_Q7RTV2 [extracellular] + pmet_HMR_7092 [cytosol] -> 2-(S-glutathionyl)acetyl chloride [cytosol] + hydrochloride [cytosol] | several | - | GSTA5 | -
(No14) | 2.0276e-07 prot_Q9Y2Q3 [extracellular] + pmet_HMR_7092 [cytosol] -> 2-(S-glutathionyl)acetyl chloride [cytosol] + hydrochloride [cytosol] | several | - | GSTK1 | -
(No15) | 2.0276e-07 prot_P28161 [extracellular] + pmet_HMR_7092 [cytosol] -> 2-(S-glutathionyl)acetyl chloride [cytosol] + hydrochloride [cytosol] | several | - | GSTM2 | -
(No16) | 2.0276e-07 prot_P08263 [extracellular] + pmet_HMR_7092 [cytosol] -> 2-(S-glutathionyl)acetyl chloride [cytosol] + hydrochloride [cytosol] | several | - | GSTA1 | -
(No17) | 2.0276e-07 prot_P09210 [extracellular] + pmet_HMR_7092 [cytosol] -> 2-(S-glutathionyl)acetyl chloride [cytosol] + hydrochloride [cytosol] | several | - | GSTA2 | -
(No18) | 2.0276e-07 prot_P30711 [extracellular] + pmet_HMR_7092 [cytosol] -> 2-(S-glutathionyl)acetyl chloride [cytosol] + hydrochloride [cytosol] | several | - | GSTT1 | -
(No19) | 2.0276e-07 prot_P0CG29 [extracellular] + pmet_HMR_7092 [cytosol] -> 2-(S-glutathionyl)acetyl chloride [cytosol] + hydrochloride [cytosol] | several | - | ENSG00000277897 | -
(No2) | 2.8935e-08 prot_Q9H4Y5 [extracellular] + pmet_HMR_6995 [cytosol] -> benzo[a]pyrene-4,5-oxide [cytosol] + GSH [cytosol] + H+ [cytosol] | several | - | GSTO2 | -
(No3) | 2.8935e-08 prot_P09211 [extracellular] + pmet_HMR_6995 [cytosol] -> benzo[a]pyrene-4,5-oxide [cytosol] + GSH [cytosol] + H+ [cytosol] | several | - | GSTP1 | -
(No4) | 2.8935e-08 prot_Q99735 [extracellular] + pmet_HMR_6995 [cytosol] -> benzo[a]pyrene-4,5-oxide [cytosol] + GSH [cytosol] + H+ [cytosol] | several | - | MGST2 | -
(No5) | 2.8935e-08 prot_P09488 [extracellular] + pmet_HMR_6995 [cytosol] -> benzo[a]pyrene-4,5-oxide [cytosol] + GSH [cytosol] + H+ [cytosol] | several | - | GSTM1 | -
(No6) | 2.8935e-08 prot_P46439 [extracellular] + pmet_HMR_6995 [cytosol] -> benzo[a]pyrene-4,5-oxide [cytosol] + GSH [cytosol] + H+ [cytosol] | several | - | GSTM5 | -
(No7) | 2.8935e-08 prot_P21266 [extracellular] + pmet_HMR_6995 [cytosol] -> benzo[a]pyrene-4,5-oxide [cytosol] + GSH [cytosol] + H+ [cytosol] | several | - | GSTM3 | -
(No8) | 2.8935e-08 prot_O14880 [extracellular] + pmet_HMR_6995 [cytosol] -> benzo[a]pyrene-4,5-oxide [cytosol] + GSH [cytosol] + H+ [cytosol] | several | - | MGST3 | -
(No9) | 2.8935e-08 prot_P78417 [extracellular] + pmet_HMR_6995 [cytosol] -> benzo[a]pyrene-4,5-oxide [cytosol] + GSH [cytosol] + H+ [cytosol] | several | - | GSTO1 | -
(No10) | 2.8935e-08 prot_Q03013 [extracellular] + pmet_HMR_6995 [cytosol] -> benzo[a]pyrene-4,5-oxide [cytosol] + GSH [cytosol] + H+ [cytosol] | several | - | GSTM4 | -
(No11) | 2.8935e-08 prot_O15217 [extracellular] + pmet_HMR_6995 [cytosol] -> benzo[a]pyrene-4,5-oxide [cytosol] + GSH [cytosol] + H+ [cytosol] | several | - | GSTA4 | -
(No12) | 2.8935e-08 prot_Q16772 [extracellular] + pmet_HMR_6995 [cytosol] -> benzo[a]pyrene-4,5-oxide [cytosol] + GSH [cytosol] + H+ [cytosol] | several | - | GSTA3 | -
(No13) | 2.8935e-08 prot_Q7RTV2 [extracellular] + pmet_HMR_6995 [cytosol] -> benzo[a]pyrene-4,5-oxide [cytosol] + GSH [cytosol] + H+ [cytosol] | several | - | GSTA5 | -
(No14) | 2.8935e-08 prot_Q9Y2Q3 [extracellular] + pmet_HMR_6995 [cytosol] -> benzo[a]pyrene-4,5-oxide [cytosol] + GSH [cytosol] + H+ [cytosol] | several | - | GSTK1 | -
(No15) | 2.8935e-08 prot_P28161 [extracellular] + pmet_HMR_6995 [cytosol] -> benzo[a]pyrene-4,5-oxide [cytosol] + GSH [cytosol] + H+ [cytosol] | several | - | GSTM2 | -
(No16) | 2.8935e-08 prot_P08263 [extracellular] + pmet_HMR_6995 [cytosol] -> benzo[a]pyrene-4,5-oxide [cytosol] + GSH [cytosol] + H+ [cytosol] | several | - | GSTA1 | -
(No17) | 2.8935e-08 prot_P09210 [extracellular] + pmet_HMR_6995 [cytosol] -> benzo[a]pyrene-4,5-oxide [cytosol] + GSH [cytosol] + H+ [cytosol] | several | - | GSTA2 | -
(No18) | 2.8935e-08 prot_P30711 [extracellular] + pmet_HMR_6995 [cytosol] -> benzo[a]pyrene-4,5-oxide [cytosol] + GSH [cytosol] + H+ [cytosol] | several | - | GSTT1 | -
(No19) | pmet_HMR_6995 [cytosol] + 2.8935e-08 prot_P0CG29 [extracellular] -> benzo[a]pyrene-4,5-oxide [cytosol] + GSH [cytosol] + H+ [cytosol] | several | - | ENSG00000277897 | -
(reversible) (No2) | 2.0276e-07 prot_Q9H4Y5 [extracellular] + pmet_HMR_6995_REV [cytosol] -> 4,5-dihydro-4-hydroxy-5-S-glutathionyl-benzo[a]pyrene [cytosol] | several | - | GSTO2 | -
(reversible) (No3) | 2.0276e-07 prot_P09211 [extracellular] + pmet_HMR_6995_REV [cytosol] -> 4,5-dihydro-4-hydroxy-5-S-glutathionyl-benzo[a]pyrene [cytosol] | several | - | GSTP1 | -
(reversible) (No4) | 2.0276e-07 prot_Q99735 [extracellular] + pmet_HMR_6995_REV [cytosol] -> 4,5-dihydro-4-hydroxy-5-S-glutathionyl-benzo[a]pyrene [cytosol] | several | - | MGST2 | -
(reversible) (No5) | 2.0276e-07 prot_P09488 [extracellular] + pmet_HMR_6995_REV [cytosol] -> 4,5-dihydro-4-hydroxy-5-S-glutathionyl-benzo[a]pyrene [cytosol] | several | - | GSTM1 | -
(reversible) (No6) | 2.0276e-07 prot_P46439 [extracellular] + pmet_HMR_6995_REV [cytosol] -> 4,5-dihydro-4-hydroxy-5-S-glutathionyl-benzo[a]pyrene [cytosol] | several | - | GSTM5 | -
(reversible) (No7) | 2.0276e-07 prot_P21266 [extracellular] + pmet_HMR_6995_REV [cytosol] -> 4,5-dihydro-4-hydroxy-5-S-glutathionyl-benzo[a]pyrene [cytosol] | several | - | GSTM3 | -
(reversible) (No8) | 2.0276e-07 prot_O14880 [extracellular] + pmet_HMR_6995_REV [cytosol] -> 4,5-dihydro-4-hydroxy-5-S-glutathionyl-benzo[a]pyrene [cytosol] | several | - | MGST3 | -
(reversible) (No9) | 2.0276e-07 prot_P78417 [extracellular] + pmet_HMR_6995_REV [cytosol] -> 4,5-dihydro-4-hydroxy-5-S-glutathionyl-benzo[a]pyrene [cytosol] | several | - | GSTO1 | -
(reversible) (No10) | 2.0276e-07 prot_Q03013 [extracellular] + pmet_HMR_6995_REV [cytosol] -> 4,5-dihydro-4-hydroxy-5-S-glutathionyl-benzo[a]pyrene [cytosol] | several | - | GSTM4 | -
(reversible) (No11) | 2.0276e-07 prot_O15217 [extracellular] + pmet_HMR_6995_REV [cytosol] -> 4,5-dihydro-4-hydroxy-5-S-glutathionyl-benzo[a]pyrene [cytosol] | several | - | GSTA4 | -
(reversible) (No12) | 2.0276e-07 prot_Q16772 [extracellular] + pmet_HMR_6995_REV [cytosol] -> 4,5-dihydro-4-hydroxy-5-S-glutathionyl-benzo[a]pyrene [cytosol] | several | - | GSTA3 | -
(reversible) (No13) | 2.0276e-07 prot_Q7RTV2 [extracellular] + pmet_HMR_6995_REV [cytosol] -> 4,5-dihydro-4-hydroxy-5-S-glutathionyl-benzo[a]pyrene [cytosol] | several | - | GSTA5 | -
(reversible) (No14) | 2.0276e-07 prot_Q9Y2Q3 [extracellular] + pmet_HMR_6995_REV [cytosol] -> 4,5-dihydro-4-hydroxy-5-S-glutathionyl-benzo[a]pyrene [cytosol] | several | - | GSTK1 | -
(reversible) (No15) | 2.0276e-07 prot_P28161 [extracellular] + pmet_HMR_6995_REV [cytosol] -> 4,5-dihydro-4-hydroxy-5-S-glutathionyl-benzo[a]pyrene [cytosol] | several | - | GSTM2 | -
(reversible) (No16) | 2.0276e-07 prot_P08263 [extracellular] + pmet_HMR_6995_REV [cytosol] -> 4,5-dihydro-4-hydroxy-5-S-glutathionyl-benzo[a]pyrene [cytosol] | several | - | GSTA1 | -
(reversible) (No17) | 2.0276e-07 prot_P09210 [extracellular] + pmet_HMR_6995_REV [cytosol] -> 4,5-dihydro-4-hydroxy-5-S-glutathionyl-benzo[a]pyrene [cytosol] | several | - | GSTA2 | -
(reversible) (No18) | 2.0276e-07 prot_P30711 [extracellular] + pmet_HMR_6995_REV [cytosol] -> 4,5-dihydro-4-hydroxy-5-S-glutathionyl-benzo[a]pyrene [cytosol] | several | - | GSTT1 | -
(reversible) (No19) | 2.0276e-07 prot_P0CG29 [extracellular] + pmet_HMR_6995_REV [cytosol] -> 4,5-dihydro-4-hydroxy-5-S-glutathionyl-benzo[a]pyrene [cytosol] | several | - | ENSG00000277897 | -
(No2) | 2.1786e-05 prot_P20815 [extracellular] + pmet_HMR_6994 [cytosol] -> benzo[a]pyrene-4,5-oxide [cytosol] + H2O [cytosol] + NADP+ [cytosol] | several | - | CYP3A5 | -
(No3) | 2.1786e-05 prot_P33260 [extracellular] + pmet_HMR_6994 [cytosol] -> benzo[a]pyrene-4,5-oxide [cytosol] + H2O [cytosol] + NADP+ [cytosol] | several | - | CYP2C18 | -
(No4) | 2.1786e-05 prot_Q16678 [extracellular] + pmet_HMR_6994 [cytosol] -> benzo[a]pyrene-4,5-oxide [cytosol] + H2O [cytosol] + NADP+ [cytosol] | several | - | CYP1B1 | -
(No5) | 1.177e-05 prot_P11712 [extracellular] + pmet_HMR_6994 [cytosol] -> benzo[a]pyrene-4,5-oxide [cytosol] + H2O [cytosol] + NADP+ [cytosol] | several | - | CYP2C9 | -
(No6) | 2.1786e-05 prot_P10632 [extracellular] + pmet_HMR_6994 [cytosol] -> benzo[a]pyrene-4,5-oxide [cytosol] + H2O [cytosol] + NADP+ [cytosol] | several | - | CYP2C8 | -
(No7) | 2.1786e-05 prot_P04798 [extracellular] + pmet_HMR_6994 [cytosol] -> benzo[a]pyrene-4,5-oxide [cytosol] + H2O [cytosol] + NADP+ [cytosol] | several | - | CYP1A1 | -
(No8) | 2.1786e-05 prot_P08684 [extracellular] + pmet_HMR_6994 [cytosol] -> benzo[a]pyrene-4,5-oxide [cytosol] + H2O [cytosol] + NADP+ [cytosol] | several | - | CYP3A4 | -
(No9) | 2.1786e-05 prot_P24462 [extracellular] + pmet_HMR_6994 [cytosol] -> benzo[a]pyrene-4,5-oxide [cytosol] + H2O [cytosol] + NADP+ [cytosol] | several | - | CYP3A7 | -
(No10) | 1.177e-05 prot_P33261 [extracellular] + pmet_HMR_6994 [cytosol] -> benzo[a]pyrene-4,5-oxide [cytosol] + H2O [cytosol] + NADP+ [cytosol] | several | - | CYP2C19 | -
(arm) | H+ + NADPH + naphthalene + O2 -> pmet_HMR_7001 | cytosol | - | CYP3A43 or CYP3A5 or CYP2C18 or CYP1B1 or CYP2C9 or CYP2C8 or CYP1A1 or CYP3A4 or CYP3A7 or CYP2C19 or CYP3A7-CYP3A51P | -
(No1) | 2.1786e-05 prot_Q9HB55 [extracellular] + pmet_HMR_7001 [cytosol] -> (1R,2S)-naphthalene 1,2-oxide [cytosol] + H2O [cytosol] + NADP+ [cytosol] | several | - | CYP3A43 | -
HMR_7008 | (1R,2S)-naphthalene 1,2-oxide -> 1-naphthol | cytosol | - | - | -
HMR_7009 | 1-naphthol -> 1,4-dihydroxynaphthalene | cytosol | - | - | -
HMR_7010 | 1,4-dihydroxynaphthalene -> 1,4-naphthoquinone | cytosol | - | - | -
HMR_7011 | (1R,2S)-naphthalene 1,2-oxide -> 2-naphthol | cytosol | - | - | -
HMR_7012 | 2-naphthol + H+ + NADPH + O2 -> H2O + NADP+ + naphthalene-1,2-diol | cytosol | - | - | -
HMR_7006 | naphthalene-1,2-diol -> 1,2-naphthoquinone | cytosol | - | - | -
(No1) | (1R,2S)-naphthalene 1,2-oxide [cytosol] + H2O [cytosol] + 0.00020745 prot_P07099 [extracellular] -> 1,2-dihydronaphthalene-1,2-diol [cytosol] | several | - | EPHX1 | -
HMR_7007 | 1,2-dihydronaphthalene-1,2-diol + H+ + NADPH + O2 -> 1,2-dihydroxy-3,4-epoxy-1,2,3,4-tetrahydronaphthalene + H2O + NADP+ | cytosol | - | - | -
(arm) | 1,2-dihydronaphthalene-1,2-diol + NADP+ -> pmet_HMR_7005 | cytosol | - | DHDH or AKR1C2 or AKR1C1 or AKR1C3 or AKR1C4 | -
(No1) | 2.6455e-05 prot_Q9UQ10 [extracellular] + pmet_HMR_7005 [cytosol] -> H+ [cytosol] + NADPH [cytosol] + naphthalene-1,2-diol [cytosol] | several | - | DHDH | -
(No2) | 1.1067e-06 prot_P52895 [extracellular] + pmet_HMR_7005 [cytosol] -> H+ [cytosol] + NADPH [cytosol] + naphthalene-1,2-diol [cytosol] | several | - | AKR1C2 | -
(No3) | 0.00018275 prot_Q04828 [extracellular] + pmet_HMR_7005 [cytosol] -> H+ [cytosol] + NADPH [cytosol] + naphthalene-1,2-diol [cytosol] | several | - | AKR1C1 | -
(No4) | 1.1067e-06 prot_P42330 [extracellular] + pmet_HMR_7005 [cytosol] -> H+ [cytosol] + NADPH [cytosol] + naphthalene-1,2-diol [cytosol] | several | - | AKR1C3 | -
(No5) | 1.1067e-06 prot_P17516 [extracellular] + pmet_HMR_7005 [cytosol] -> H+ [cytosol] + NADPH [cytosol] + naphthalene-1,2-diol [cytosol] | several | - | AKR1C4 | -
(No2) | 2.1786e-05 prot_P20815 [extracellular] + pmet_HMR_7001 [cytosol] -> (1R,2S)-naphthalene 1,2-oxide [cytosol] + H2O [cytosol] + NADP+ [cytosol] | several | - | CYP3A5 | -
(No3) | 2.1786e-05 prot_P33260 [extracellular] + pmet_HMR_7001 [cytosol] -> (1R,2S)-naphthalene 1,2-oxide [cytosol] + H2O [cytosol] + NADP+ [cytosol] | several | - | CYP2C18 | -
(No4) | 2.1786e-05 prot_Q16678 [extracellular] + pmet_HMR_7001 [cytosol] -> (1R,2S)-naphthalene 1,2-oxide [cytosol] + H2O [cytosol] + NADP+ [cytosol] | several | - | CYP1B1 | -
(No5) | 1.177e-05 prot_P11712 [extracellular] + pmet_HMR_7001 [cytosol] -> (1R,2S)-naphthalene 1,2-oxide [cytosol] + H2O [cytosol] + NADP+ [cytosol] | several | - | CYP2C9 | -
(No6) | 2.1786e-05 prot_P10632 [extracellular] + pmet_HMR_7001 [cytosol] -> (1R,2S)-naphthalene 1,2-oxide [cytosol] + H2O [cytosol] + NADP+ [cytosol] | several | - | CYP2C8 | -
(No7) | 2.1786e-05 prot_P04798 [extracellular] + pmet_HMR_7001 [cytosol] -> (1R,2S)-naphthalene 1,2-oxide [cytosol] + H2O [cytosol] + NADP+ [cytosol] | several | - | CYP1A1 | -
(No8) | 2.1786e-05 prot_P08684 [extracellular] + pmet_HMR_7001 [cytosol] -> (1R,2S)-naphthalene 1,2-oxide [cytosol] + H2O [cytosol] + NADP+ [cytosol] | several | - | CYP3A4 | -
(No9) | 2.1786e-05 prot_P24462 [extracellular] + pmet_HMR_7001 [cytosol] -> (1R,2S)-naphthalene 1,2-oxide [cytosol] + H2O [cytosol] + NADP+ [cytosol] | several | - | CYP3A7 | -
(No10) | 1.177e-05 prot_P33261 [extracellular] + pmet_HMR_7001 [cytosol] -> (1R,2S)-naphthalene 1,2-oxide [cytosol] + H2O [cytosol] + NADP+ [cytosol] | several | - | CYP2C19 | -
(arm) | H+ + NADPH + naphthalene + O2 -> pmet_HMR_7002 | cytosol | - | CYP3A43 or CYP3A5 or CYP2C18 or CYP1B1 or CYP2C9 or CYP2C8 or CYP1A1 or CYP3A4 or CYP3A7 or CYP2C19 or CYP3A7-CYP3A51P | -
(No1) | 2.1786e-05 prot_Q9HB55 [extracellular] + pmet_HMR_7002 [cytosol] -> (1S,2R)-naphthalene 1,2-oxide [cytosol] + H2O [cytosol] + NADP+ [cytosol] | several | - | CYP3A43 | -
HMR_7015 | (1S,2R)-naphthalene 1,2-oxide -> 1-naphthol | cytosol | - | - | -
HMR_7016 | (1S,2R)-naphthalene 1,2-oxide -> 2-naphthol | cytosol | - | - | -
(No1) | (1S,2R)-naphthalene 1,2-oxide [cytosol] + H2O [cytosol] + 0.00020745 prot_P07099 [extracellular] -> 1,2-dihydronaphthalene-1,2-diol [cytosol] | several | - | EPHX1 | -
(No2) | 2.1786e-05 prot_P20815 [extracellular] + pmet_HMR_7002 [cytosol] -> (1S,2R)-naphthalene 1,2-oxide [cytosol] + H2O [cytosol] + NADP+ [cytosol] | several | - | CYP3A5 | -
(No3) | 2.1786e-05 prot_P33260 [extracellular] + pmet_HMR_7002 [cytosol] -> (1S,2R)-naphthalene 1,2-oxide [cytosol] + H2O [cytosol] + NADP+ [cytosol] | several | - | CYP2C18 | -
(No4) | 2.1786e-05 prot_Q16678 [extracellular] + pmet_HMR_7002 [cytosol] -> (1S,2R)-naphthalene 1,2-oxide [cytosol] + H2O [cytosol] + NADP+ [cytosol] | several | - | CYP1B1 | -
(No5) | 1.177e-05 prot_P11712 [extracellular] + pmet_HMR_7002 [cytosol] -> (1S,2R)-naphthalene 1,2-oxide [cytosol] + H2O [cytosol] + NADP+ [cytosol] | several | - | CYP2C9 | -
(No6) | 2.1786e-05 prot_P10632 [extracellular] + pmet_HMR_7002 [cytosol] -> (1S,2R)-naphthalene 1,2-oxide [cytosol] + H2O [cytosol] + NADP+ [cytosol] | several | - | CYP2C8 | -
(No7) | 2.1786e-05 prot_P04798 [extracellular] + pmet_HMR_7002 [cytosol] -> (1S,2R)-naphthalene 1,2-oxide [cytosol] + H2O [cytosol] + NADP+ [cytosol] | several | - | CYP1A1 | -
(No8) | 2.1786e-05 prot_P08684 [extracellular] + pmet_HMR_7002 [cytosol] -> (1S,2R)-naphthalene 1,2-oxide [cytosol] + H2O [cytosol] + NADP+ [cytosol] | several | - | CYP3A4 | -
(No9) | 2.1786e-05 prot_P24462 [extracellular] + pmet_HMR_7002 [cytosol] -> (1S,2R)-naphthalene 1,2-oxide [cytosol] + H2O [cytosol] + NADP+ [cytosol] | several | - | CYP3A7 | -
(No10) | 1.177e-05 prot_P33261 [extracellular] + pmet_HMR_7002 [cytosol] -> (1S,2R)-naphthalene 1,2-oxide [cytosol] + H2O [cytosol] + NADP+ [cytosol] | several | - | CYP2C19 | -
(arm) | aflatoxin B1 + H+ + NADPH + O2 -> pmet_HMR_7017 | cytosol | - | CYP3A43 or CYP3A5 or CYP2C18 or CYP1B1 or CYP2C9 or CYP2C8 or CYP1A1 or CYP3A4 or CYP3A7 or CYP2C19 | -
(No1) | 2.1786e-05 prot_Q9HB55 [extracellular] + pmet_HMR_7017 [cytosol] -> aflatoxin Q1 [cytosol] + H2O [cytosol] + NADP+ [cytosol] | several | - | CYP3A43 | -
(No2) | 2.1786e-05 prot_P20815 [extracellular] + pmet_HMR_7017 [cytosol] -> aflatoxin Q1 [cytosol] + H2O [cytosol] + NADP+ [cytosol] | several | - | CYP3A5 | -
(No3) | 2.1786e-05 prot_P33260 [extracellular] + pmet_HMR_7017 [cytosol] -> aflatoxin Q1 [cytosol] + H2O [cytosol] + NADP+ [cytosol] | several | - | CYP2C18 | -
(No4) | 2.1786e-05 prot_Q16678 [extracellular] + pmet_HMR_7017 [cytosol] -> aflatoxin Q1 [cytosol] + H2O [cytosol] + NADP+ [cytosol] | several | - | CYP1B1 | -
(No5) | 1.177e-05 prot_P11712 [extracellular] + pmet_HMR_7017 [cytosol] -> aflatoxin Q1 [cytosol] + H2O [cytosol] + NADP+ [cytosol] | several | - | CYP2C9 | -
(No6) | 2.1786e-05 prot_P10632 [extracellular] + pmet_HMR_7017 [cytosol] -> aflatoxin Q1 [cytosol] + H2O [cytosol] + NADP+ [cytosol] | several | - | CYP2C8 | -
(No7) | 2.1786e-05 prot_P04798 [extracellular] + pmet_HMR_7017 [cytosol] -> aflatoxin Q1 [cytosol] + H2O [cytosol] + NADP+ [cytosol] | several | - | CYP1A1 | -
(No8) | 2.1786e-05 prot_P08684 [extracellular] + pmet_HMR_7017 [cytosol] -> aflatoxin Q1 [cytosol] + H2O [cytosol] + NADP+ [cytosol] | several | - | CYP3A4 | -
(No9) | 2.1786e-05 prot_P24462 [extracellular] + pmet_HMR_7017 [cytosol] -> aflatoxin Q1 [cytosol] + H2O [cytosol] + NADP+ [cytosol] | several | - | CYP3A7 | -
(No10) | 1.177e-05 prot_P33261 [extracellular] + pmet_HMR_7017 [cytosol] -> aflatoxin Q1 [cytosol] + H2O [cytosol] + NADP+ [cytosol] | several | - | CYP2C19 | -
(No1) | aflatoxin B1 [cytosol] + H+ [cytosol] + NADPH [cytosol] + O2 [cytosol] + 2.1786e-05 prot_P05177 [extracellular] -> aflatoxin M1 [cytosol] + H2O [cytosol] + NADP+ [cytosol] | several | - | CYP1A2 | -
(arm) | aflatoxin M1 + H+ + NADPH + O2 -> pmet_HMR_7019 | cytosol | - | CYP3A43 or CYP3A5 or CYP2C18 or CYP1B1 or CYP2C9 or CYP2C8 or CYP1A1 or CYP3A4 or CYP3A7 or CYP2C19 | -
(No1) | 2.1786e-05 prot_Q9HB55 [extracellular] + pmet_HMR_7019 [cytosol] -> aflatoxin M1-8,9-epoxide [cytosol] + H2O [cytosol] + NADP+ [cytosol] | several | - | CYP3A43 | -
(reversible) (arm) | aflatoxin M1-8,9-epoxide + H2O + NADP+ -> pmet_HMR_7019_REV | cytosol | - | CYP3A43 or CYP3A5 or CYP2C18 or CYP1B1 or CYP2C9 or CYP2C8 or CYP1A1 or CYP3A4 or CYP3A7 or CYP2C19 | -
(reversible) (No1) | 2.2694e-06 prot_Q9HB55 [extracellular] + pmet_HMR_7019_REV [cytosol] -> aflatoxin M1 [cytosol] + H+ [cytosol] + NADPH [cytosol] + O2 [cytosol] | several | - | CYP3A43 | -
(reversible) (No2) | 2.2694e-06 prot_P20815 [extracellular] + pmet_HMR_7019_REV [cytosol] -> aflatoxin M1 [cytosol] + H+ [cytosol] + NADPH [cytosol] + O2 [cytosol] | several | - | CYP3A5 | -
(reversible) (No3) | 2.2694e-06 prot_P33260 [extracellular] + pmet_HMR_7019_REV [cytosol] -> aflatoxin M1 [cytosol] + H+ [cytosol] + NADPH [cytosol] + O2 [cytosol] | several | - | CYP2C18 | -
(reversible) (No4) | 2.2694e-06 prot_Q16678 [extracellular] + pmet_HMR_7019_REV [cytosol] -> aflatoxin M1 [cytosol] + H+ [cytosol] + NADPH [cytosol] + O2 [cytosol] | several | - | CYP1B1 | -
(reversible) (No5) | 6.5669e-06 prot_P11712 [extracellular] + pmet_HMR_7019_REV [cytosol] -> aflatoxin M1 [cytosol] + H+ [cytosol] + NADPH [cytosol] + O2 [cytosol] | several | - | CYP2C9 | -
(reversible) (No6) | 2.2694e-06 prot_P10632 [extracellular] + pmet_HMR_7019_REV [cytosol] -> aflatoxin M1 [cytosol] + H+ [cytosol] + NADPH [cytosol] + O2 [cytosol] | several | - | CYP2C8 | -
(reversible) (No7) | 2.2694e-06 prot_P04798 [extracellular] + pmet_HMR_7019_REV [cytosol] -> aflatoxin M1 [cytosol] + H+ [cytosol] + NADPH [cytosol] + O2 [cytosol] | several | - | CYP1A1 | -
(reversible) (No8) | 6.5669e-06 prot_P08684 [extracellular] + pmet_HMR_7019_REV [cytosol] -> aflatoxin M1 [cytosol] + H+ [cytosol] + NADPH [cytosol] + O2 [cytosol] | several | - | CYP3A4 | -
(reversible) (No9) | 2.2694e-06 prot_P24462 [extracellular] + pmet_HMR_7019_REV [cytosol] -> aflatoxin M1 [cytosol] + H+ [cytosol] + NADPH [cytosol] + O2 [cytosol] | several | - | CYP3A7 | -
(reversible) (No10) | 6.5669e-06 prot_P33261 [extracellular] + pmet_HMR_7019_REV [cytosol] -> aflatoxin M1 [cytosol] + H+ [cytosol] + NADPH [cytosol] + O2 [cytosol] | several | - | CYP2C19 | -
(No2) | 2.1786e-05 prot_P20815 [extracellular] + pmet_HMR_7019 [cytosol] -> aflatoxin M1-8,9-epoxide [cytosol] + H2O [cytosol] + NADP+ [cytosol] | several | - | CYP3A5 | -
(No3) | 2.1786e-05 prot_P33260 [extracellular] + pmet_HMR_7019 [cytosol] -> aflatoxin M1-8,9-epoxide [cytosol] + H2O [cytosol] + NADP+ [cytosol] | several | - | CYP2C18 | -
(No4) | 2.1786e-05 prot_Q16678 [extracellular] + pmet_HMR_7019 [cytosol] -> aflatoxin M1-8,9-epoxide [cytosol] + H2O [cytosol] + NADP+ [cytosol] | several | - | CYP1B1 | -
(No5) | 1.177e-05 prot_P11712 [extracellular] + pmet_HMR_7019 [cytosol] -> aflatoxin M1-8,9-epoxide [cytosol] + H2O [cytosol] + NADP+ [cytosol] | several | - | CYP2C9 | -
(No6) | 2.1786e-05 prot_P10632 [extracellular] + pmet_HMR_7019 [cytosol] -> aflatoxin M1-8,9-epoxide [cytosol] + H2O [cytosol] + NADP+ [cytosol] | several | - | CYP2C8 | -
(No7) | 2.1786e-05 prot_P04798 [extracellular] + pmet_HMR_7019 [cytosol] -> aflatoxin M1-8,9-epoxide [cytosol] + H2O [cytosol] + NADP+ [cytosol] | several | - | CYP1A1 | -
(No8) | 2.1786e-05 prot_P08684 [extracellular] + pmet_HMR_7019 [cytosol] -> aflatoxin M1-8,9-epoxide [cytosol] + H2O [cytosol] + NADP+ [cytosol] | several | - | CYP3A4 | -
(No9) | 2.1786e-05 prot_P24462 [extracellular] + pmet_HMR_7019 [cytosol] -> aflatoxin M1-8,9-epoxide [cytosol] + H2O [cytosol] + NADP+ [cytosol] | several | - | CYP3A7 | -
(No10) | 1.177e-05 prot_P33261 [extracellular] + pmet_HMR_7019 [cytosol] -> aflatoxin M1-8,9-epoxide [cytosol] + H2O [cytosol] + NADP+ [cytosol] | several | - | CYP2C19 | -
(No1) | aflatoxin B1 [cytosol] + H+ [cytosol] + NADPH [cytosol] + O2 [cytosol] + 2.1786e-05 prot_P05177 [extracellular] -> aflatoxin B1-endo-8,9-epoxide [cytosol] + H2O [cytosol] + NADP+ [cytosol] | several | - | CYP1A2 | -
(arm) | aflatoxin B1 + H+ + NADPH + O2 -> pmet_HMR_7021 | cytosol | - | CYP3A43 or CYP3A5 or CYP2C18 or CYP1B1 or CYP2C9 or CYP2C8 or CYP1A1 or CYP3A4 or CYP3A7 or CYP2C19 or CYP3A7-CYP3A51P | -
(No1) | 2.1786e-05 prot_Q9HB55 [extracellular] + pmet_HMR_7021 [cytosol] -> aflatoxin B1-exo-8,9-epoxide [cytosol] + H2O [cytosol] + NADP+ [cytosol] | several | - | CYP3A43 | -
(No1) | aflatoxin B1-exo-8,9-epoxide [cytosol] + H2O [cytosol] + 0.00020745 prot_P07099 [extracellular] -> aflatoxin B1 diol [cytosol] | several | - | EPHX1 | -
HMR_7024 | aflatoxin B1 diol -> aflatoxin B1 dialdehyde | cytosol | - | - | -
(arm) | aflatoxin B1 dialdehyde -> pmet_HMR_7025 | cytosol | - | AKR7A2 or AKR7A3 | -
(No1) | 3.858e-09 prot_O43488 [extracellular] + pmet_HMR_7025 [cytosol] -> 1,2,3,4-tetrahydro-alpha,7-dihydroxy-beta-(hydroxymethyl)-9-methoxy-3,4-dioxocyclopenta[c][1]benzopyran-6-propanal [cytosol] | several | - | AKR7A2 | -
(arm) | 1,2,3,4-tetrahydro-alpha,7-dihydroxy-beta-(hydroxymethyl)-9-methoxy-3,4-dioxocyclopenta[c][1]benzopyran-6-propanal -> pmet_HMR_7026 | cytosol | - | AKR7A2 or AKR7A3 | -
(No1) | 3.858e-09 prot_O43488 [extracellular] + pmet_HMR_7026 [cytosol] -> 6-[2,3-dihydroxy-1-(hydroxymethyl)propyl]-1,2-dihydro-7-hydroxy-9-methoxy-cyclopenta[c][1]benzopyran-3,4-dione [cytosol] | several | - | AKR7A2 | -
(No2) | 3.858e-09 prot_O95154 [extracellular] + pmet_HMR_7026 [cytosol] -> 6-[2,3-dihydroxy-1-(hydroxymethyl)propyl]-1,2-dihydro-7-hydroxy-9-methoxy-cyclopenta[c][1]benzopyran-3,4-dione [cytosol] | several | - | AKR7A3 | -
(No2) | pmet_HMR_7025 [cytosol] + 3.858e-09 prot_O95154 [extracellular] -> 1,2,3,4-tetrahydro-alpha,7-dihydroxy-beta-(hydroxymethyl)-9-methoxy-3,4-dioxocyclopenta[c][1]benzopyran-6-propanal [cytosol] | several | - | AKR7A3 | -
(arm) | aflatoxin B1 dialdehyde -> pmet_HMR_7027 | cytosol | - | AKR7A2 or AKR7A3 | -
(No1) | 3.858e-09 prot_O43488 [extracellular] + pmet_HMR_7027 [cytosol] -> alpha-(1,2-dihydroxyethyl)-1,2,3,4-tetrahydro-7-hydroxy-9-methoxy-3,4-dioxocyclopenta[c][1]benzopyran-6-acetaldehyde [cytosol] | several | - | AKR7A2 | -
(arm) | alpha-(1,2-dihydroxyethyl)-1,2,3,4-tetrahydro-7-hydroxy-9-methoxy-3,4-dioxocyclopenta[c][1]benzopyran-6-acetaldehyde -> pmet_HMR_7028 | cytosol | - | AKR7A2 or AKR7A3 | -
(No1) | 3.858e-09 prot_O43488 [extracellular] + pmet_HMR_7028 [cytosol] -> 6-[2,3-dihydroxy-1-(hydroxymethyl)propyl]-1,2-dihydro-7-hydroxy-9-methoxy-cyclopenta[c][1]benzopyran-3,4-dione [cytosol] | several | - | AKR7A2 | -
(No2) | 3.858e-09 prot_O95154 [extracellular] + pmet_HMR_7028 [cytosol] -> 6-[2,3-dihydroxy-1-(hydroxymethyl)propyl]-1,2-dihydro-7-hydroxy-9-methoxy-cyclopenta[c][1]benzopyran-3,4-dione [cytosol] | several | - | AKR7A3 | -
(No2) | 3.858e-09 prot_O95154 [extracellular] + pmet_HMR_7027 [cytosol] -> alpha-(1,2-dihydroxyethyl)-1,2,3,4-tetrahydro-7-hydroxy-9-methoxy-3,4-dioxocyclopenta[c][1]benzopyran-6-acetaldehyde [cytosol] | several | - | AKR7A3 | -
(No2) | 2.1786e-05 prot_P20815 [extracellular] + pmet_HMR_7021 [cytosol] -> aflatoxin B1-exo-8,9-epoxide [cytosol] + H2O [cytosol] + NADP+ [cytosol] | several | - | CYP3A5 | -
(No3) | 2.1786e-05 prot_P33260 [extracellular] + pmet_HMR_7021 [cytosol] -> aflatoxin B1-exo-8,9-epoxide [cytosol] + H2O [cytosol] + NADP+ [cytosol] | several | - | CYP2C18 | -
(No4) | 2.1786e-05 prot_Q16678 [extracellular] + pmet_HMR_7021 [cytosol] -> aflatoxin B1-exo-8,9-epoxide [cytosol] + H2O [cytosol] + NADP+ [cytosol] | several | - | CYP1B1 | -
(No5) | 1.177e-05 prot_P11712 [extracellular] + pmet_HMR_7021 [cytosol] -> aflatoxin B1-exo-8,9-epoxide [cytosol] + H2O [cytosol] + NADP+ [cytosol] | several | - | CYP2C9 | -
(No6) | 2.1786e-05 prot_P10632 [extracellular] + pmet_HMR_7021 [cytosol] -> aflatoxin B1-exo-8,9-epoxide [cytosol] + H2O [cytosol] + NADP+ [cytosol] | several | - | CYP2C8 | -
(No7) | 2.1786e-05 prot_P04798 [extracellular] + pmet_HMR_7021 [cytosol] -> aflatoxin B1-exo-8,9-epoxide [cytosol] + H2O [cytosol] + NADP+ [cytosol] | several | - | CYP1A1 | -
(No8) | 2.1786e-05 prot_P08684 [extracellular] + pmet_HMR_7021 [cytosol] -> aflatoxin B1-exo-8,9-epoxide [cytosol] + H2O [cytosol] + NADP+ [cytosol] | several | - | CYP3A4 | -
(No9) | 2.1786e-05 prot_P24462 [extracellular] + pmet_HMR_7021 [cytosol] -> aflatoxin B1-exo-8,9-epoxide [cytosol] + H2O [cytosol] + NADP+ [cytosol] | several | - | CYP3A7 | -